One subsystem of iCW773_exchangefunction_psilocybin (27410/group-assignment-2021-Group-13-Psilocybin-production-in-Corynebacterium-glutamicum), a genome-scale metabolic model of Corynebacterium glutamicum ATCC 13032: 8 reactions and 7 genes.
The model file names no subsystems; reactions are grouped by the subsystem or pathway that their identifiers have in BiGG, VMH, KEGG or MetaCyc, so a group may be only a fragment of its pathway.

1. alanine racemase, EC 5.1.1.1
   L_Alanine -> D_Alanine  (cytosol)
   Genes: cg0681

2. D_Amino acid dehydrogenase, EC 1.4.99.1
   D_Alanine + Flavin adenine dinucleotide oxidized + H2O -> Flavin adenine dinucleotide reduced + Ammonium + Pyruvate  (cytosol)
   Genes: cg3340 Closed in the default model.

3. L_alanine transaminase, EC 2.6.1.2
   L_Glutamate + Pyruvate -> 2-Oxoglutarate + L_Alanine  (cytosol)
   Genes: cg3149

4. L_asparaginase, EC 3.5.1.1, 3.5.1.38, 3.5.5.4
   L_Asparagine + H2O -> L_Aspartate + Ammonium  (cytosol)
   Genes: cg2352

5. asparagine synthase (glutamine-hydrolysing), EC 6.3.5.4
   L_Aspartate + ATP + L_Glutamine + H2O -> AMP + L_Asparagine + L_Glutamate + H+ + Diphosphate  (cytosol)
   Genes: cg2410

6. aspartate transaminase, EC 2.6.1.1
   L_Glutamate + Oxaloacetate -> 2-Oxoglutarate + L_Aspartate  (cytosol)
   Genes: cg0294

7. asparagine synthetase, EC 6.3.1.1, 6.3.5.4
   L_Aspartate + ATP + Ammonium -> AMP + L_Asparagine + H+ + Diphosphate  (cytosol)
   Genes: cg2410

8. L_aspartase, EC 4.3.1.1
   L_Aspartate -> Fumarate + Ammonium  (cytosol)
   Genes: cg1697

Subsystem: Alanine and Aspartate Metabolism